Pentose and glucuronate interconversions in Yarrowia lipolytica
Subsystem of Genome-scale model of Yarrowia lipolytica W29 (yhong075-sketch/iyali26_gem), a genome-scale metabolic model of Yarrowia lipolytica. It holds 14 reactions and 16 genes.

reaction | equation | compartment | EC | gene rule | PMID
R1910: UDP-glucose:NAD+ 6-oxidoreductase | UDP-D-glucose + H2O + 2 NAD <=> 3 H+_p+1 + 2 NADH + UDP-D-glucuronate | cytoplasm | 1.1.1.22 | YALI1_D02781g [YALI1D02781g] | -
R150: arabinose reductase | H+_p+1 + NADPH + L-arabinose => NADP(+)_C21H28N7O17P3 + L-arabinitol | cytoplasm | 1.1.1.21, 1.1.1.- | YALI1_D09870g [YALI1D09870g] | -
R255: D-arabinose 1-dehydrogenase (NADP) | NADP(+)_C21H28N7O17P3 + D-arabinose => H+_p+1 + NADPH + D-arabinono-1,4-lactone | cytoplasm | 1.1.1.117 | YALI1_A21000g [YALI1A21000g] or COBRAProtein124 [YALI1A15863g] or YALI1_B09211g [YALI1B09211g] or YALI1_B28394g [YALI1B28394g] or YALI1_C12619g [YALI1C12619g] or YALI1_C18771g [YALI1C18771g] or YALI1_D05111g [YALI1D05111g] or YALI1_E22041g [YALI1E22041g] or YALI1_F10224g [YALI1F10224g] | -
R253: D-arabinono-1,4-lactone oxidase | oxygen + D-arabinono-1,4-lactone <=> hydrogen peroxide + dehydro-D-arabinono-1,4-lactone + H+_p+1 | cytoplasm | 1.1.3.37 | COBRAProtein265 [YALI1A22228g] | -
R802: xylose reductase | H+_p+1 + NADPH + D-xylose => NADP(+)_C21H28N7O17P3 + xylitol | cytoplasm | 1.1.1.21, 1.1.1.307, 1.1.1.431 | YALI1_D09870g [YALI1D09870g] | -
R801: xylitol dehydrogenase (D-xyulose-forming) | NAD + xylitol => NADH + D-xylulose | cytoplasm | 1.1.1.9, 1.1.1.14 | COBRAProtein140 [YALI1E15452g] | -
R803: xylulokinase | ATP + D-xylulose => ADP + D-xylulose 5-phosphate | cytoplasm | 2.7.1.17 | YALI1_F14583g [YALI1F14583g] | -
R1964: arabinitol dehydrogenase | NADH + D-xylulose <=> NAD + D-arabinitol | cytoplasm | 1.1.1.11 | - | -
R2190: D-arabinitol:NAD+ 2-oxidoreductase | NAD + D-arabinitol <=> NADH + D-arabinose | cytoplasm | 1.1.1.250 | YALI1_F03452g [YALI1F03452g] | -
R254: D-arabinose 1-dehydrogenase (NAD) | NAD + D-arabinose => NADH + D-arabinono-1,4-lactone | cytoplasm | 1.1.1.116 | YALI1_F38466g [YALI1F38466g] | -
R2041: ATP:D-arabinose 5-phosphotransferase | ATP + D-arabinose <=> ADP + D-Arabinose 5-phosphate + 2 H+_p+1 | cytoplasm | 2.7.1.54 | - | -
R1962: erythrose reductase | H+_p+1 + NADH + erythrose <=> NAD + erythritol | cytoplasm | 1.1.1.21 | - | -
R2042: D-arabinose-5-phosphate aldose-ketose-isomerase | D-ribulose 5-phosphate <=> D-Arabinose 5-phosphate + 2 H+_p+1 | cytoplasm | 5.3.1.13 | - | -
R1961: erythrose kinase | D-erythrose 4-phosphate + ADP <=> ATP + erythrose | cytoplasm | - | - | -